One subsystem of comModel (ruirnunes/MicrobialCommunity), a genome-scale metabolic model of an organism or community that the file does not name: 8 reactions and 10 genes.
The model file names no subsystems; reactions are grouped by the subsystem or pathway that their identifiers have in BiGG, VMH, KEGG or MetaCyc, so a group may be only a fragment of its pathway.

reaction | equation | compartment | EC | gene rule | PMID
Nitrate + Ubiquinol-8 => Ubiquinone-8 + H2O + Nitrite | Nitrate + Ubiquinol-8 => Ubiquinone-8 + H2O + Nitrite | cytoplasmic | - | Atc_1935_acaldus or Atc_1936_acaldus or Atc_1937_acaldus | -
Nitrite + 3 NADH + 3 H+ => Ammonia + 3 NAD+ + 2 H2O | 3 NADH + 3 H+ + Nitrite => Ammonia + 3 NAD+ + 2 H2O | cytoplasmic | - | Atc_1126_acaldus | -
HCO3- + H+ <=> CO2 + H2O | HCO3- + H+ <=> CO2 + H2O | cytoplasmic | - | Atc_0929_acaldus | -
ATP + Carbamate <=> ADP + Carbamoyl phosphate | ATP + Carbamate <=> ADP + Carbamoyl phosphate | cytoplasmic | - | Atc_0658_acaldus or Atc_0656_acaldus | -
Carbamate => Ammonia + CO2 | Carbamate => Ammonia + CO2 | cytoplasmic | - | - | -
HCO3- + H+ <=> CO2 + H2O | HCO3- + H+ <=> CO2 + H2O | cytoplasmic | - | Afer_0122_aferrooxidans | -
ATP + Carbamate <=> ADP + Carbamoyl phosphate | ATP + Carbamate <=> ADP + Carbamoyl phosphate | cytoplasmic | - | Afer_1700_aferrooxidans or Afer_1699_aferrooxidans | -
Carbamate => Ammonia + CO2 | Carbamate => Ammonia + CO2 | cytoplasmic | - | - | -

Subsystem: Nitrogen metabolism